Fatty acid degradation - Enterobacter sp. HK169
KEGG pathway enhk00071
Organism: Enterobacter sp. HK169 (Prokaryotes > Bacteria > Enterobacteria > Enterobacter)
Derived from the reference map by orthology, which does not show that the pathway is active here.
Only part of this genome's gene assignments is listed here.
Class: Metabolism > Lipid metabolism

## beta-Oxidation (module M00087, complete in this genome)
1) Palmitoyl-CoA => trans-Hexadec-2-enoyl-CoA. Palmitoyl-CoA + FAD <=> trans-Hexadec-2-enoyl-CoA + FADH2 (R01279, EC 1.3.99.-). Catalysed by acyl-CoA dehydrogenase: fadE (EnteroDNA1_03620).
2) trans-Hexadec-2-enoyl-CoA <=> (S)-3-Hydroxyhexadecanoyl-CoA. (S)-3-Hydroxyhexadecanoyl-CoA <=> trans-Hexadec-2-enoyl-CoA + H2O (R04738, EC 4.2.1.17). Catalysed by enoyl-CoA hydratase: paaF_1 (EnteroDNA1_00470); 3-hydroxyacyl-CoA dehydrogenase / enoyl-CoA hydratase / 3-hydroxybutyryl-CoA epimerase: fadJ (EnteroDNA1_01519); 3-hydroxyacyl-CoA dehydrogenase / enoyl-CoA hydratase / 3-hydroxybutyryl-CoA epimerase / enoyl-CoA isomerase: fadB (EnteroDNA1_02562).
3) (S)-3-Hydroxyhexadecanoyl-CoA <=> 3-Oxopalmitoyl-CoA. (S)-3-Hydroxyhexadecanoyl-CoA + NAD+ <=> 3-Oxopalmitoyl-CoA + NADH + H+ (R04737, EC 1.1.1.35). Catalysed by 3-hydroxyacyl-CoA dehydrogenase / enoyl-CoA hydratase / 3-hydroxybutyryl-CoA epimerase: fadJ; 3-hydroxyacyl-CoA dehydrogenase / enoyl-CoA hydratase / 3-hydroxybutyryl-CoA epimerase / enoyl-CoA isomerase: fadB.
4) 3-Oxopalmitoyl-CoA <=> Tetradecanoyl-CoA + Acetyl-CoA. Reaction R03991.
5) Tetradecanoyl-CoA => trans-Tetradec-2-enoyl-CoA. Tetradecanoyl-CoA + FAD <=> trans-Tetradec-2-enoyl-CoA + FADH2 (R03990, EC 1.3.99.-). Catalysed by acyl-CoA dehydrogenase: fadE.
6) trans-Tetradec-2-enoyl-CoA <=> (S)-3-Hydroxytetradecanoyl-CoA. (S)-3-Hydroxytetradecanoyl-CoA <=> trans-Tetradec-2-enoyl-CoA + H2O (R04740, EC 4.2.1.17). Catalysed by enoyl-CoA hydratase: paaF_1; 3-hydroxyacyl-CoA dehydrogenase / enoyl-CoA hydratase / 3-hydroxybutyryl-CoA epimerase: fadJ; 3-hydroxyacyl-CoA dehydrogenase / enoyl-CoA hydratase / 3-hydroxybutyryl-CoA epimerase / enoyl-CoA isomerase: fadB.
7) (S)-3-Hydroxytetradecanoyl-CoA <=> 3-Oxotetradecanoyl-CoA. (S)-3-Hydroxytetradecanoyl-CoA + NAD+ <=> 3-Oxotetradecanoyl-CoA + NADH (R04739, EC 1.1.1.35). Catalysed by 3-hydroxyacyl-CoA dehydrogenase / enoyl-CoA hydratase / 3-hydroxybutyryl-CoA epimerase: fadJ; 3-hydroxyacyl-CoA dehydrogenase / enoyl-CoA hydratase / 3-hydroxybutyryl-CoA epimerase / enoyl-CoA isomerase: fadB.
8) 3-Oxotetradecanoyl-CoA <=> Lauroyl-CoA + Acetyl-CoA. Reaction R03858.
9) Lauroyl-CoA => 2-trans-Dodecenoyl-CoA. Lauroyl-CoA + FAD <=> 2-trans-Dodecenoyl-CoA + FADH2 (R03857, EC 1.3.99.-). Catalysed by acyl-CoA dehydrogenase: fadE.
10) 2-trans-Dodecenoyl-CoA <=> (S)-3-Hydroxydodecanoyl-CoA. (S)-3-Hydroxydodecanoyl-CoA <=> 2-trans-Dodecenoyl-CoA + H2O (R04170, EC 4.2.1.17). Catalysed by enoyl-CoA hydratase: paaF_1; 3-hydroxyacyl-CoA dehydrogenase / enoyl-CoA hydratase / 3-hydroxybutyryl-CoA epimerase: fadJ; 3-hydroxyacyl-CoA dehydrogenase / enoyl-CoA hydratase / 3-hydroxybutyryl-CoA epimerase / enoyl-CoA isomerase: fadB.
11) (S)-3-Hydroxydodecanoyl-CoA <=> 3-Oxododecanoyl-CoA. (S)-3-Hydroxydodecanoyl-CoA + NAD+ <=> 3-Oxododecanoyl-CoA + NADH + H+ (R04741, EC 1.1.1.35). Catalysed by 3-hydroxyacyl-CoA dehydrogenase / enoyl-CoA hydratase / 3-hydroxybutyryl-CoA epimerase: fadJ; 3-hydroxyacyl-CoA dehydrogenase / enoyl-CoA hydratase / 3-hydroxybutyryl-CoA epimerase / enoyl-CoA isomerase: fadB.
12) 3-Oxododecanoyl-CoA <=> Decanoyl-CoA + Acetyl-CoA. Reaction R04742.
13) Decanoyl-CoA => trans-Dec-2-enoyl-CoA. Decanoyl-CoA + FAD <=> trans-Dec-2-enoyl-CoA + FADH2 (R04754, EC 1.3.99.-). Catalysed by acyl-CoA dehydrogenase: fadE.
14) trans-Dec-2-enoyl-CoA <=> (S)-Hydroxydecanoyl-CoA. (S)-Hydroxydecanoyl-CoA <=> trans-Dec-2-enoyl-CoA + H2O (R04744, EC 4.2.1.17). Catalysed by enoyl-CoA hydratase: paaF_1; 3-hydroxyacyl-CoA dehydrogenase / enoyl-CoA hydratase / 3-hydroxybutyryl-CoA epimerase: fadJ; 3-hydroxyacyl-CoA dehydrogenase / enoyl-CoA hydratase / 3-hydroxybutyryl-CoA epimerase / enoyl-CoA isomerase: fadB.
15) (S)-Hydroxydecanoyl-CoA <=> 3-Oxodecanoyl-CoA. Reaction R04743.
16) 3-Oxodecanoyl-CoA <=> Octanoyl-CoA + Acetyl-CoA. Reaction R03778.
17) Octanoyl-CoA => trans-Oct-2-enoyl-CoA. Octanoyl-CoA + FAD <=> trans-Oct-2-enoyl-CoA + FADH2 (R03777, EC 1.3.99.-). Catalysed by acyl-CoA dehydrogenase: fadE.
18) trans-Oct-2-enoyl-CoA <=> (S)-3-Hydroxyoctanoyl-CoA. (S)-3-Hydroxyoctanoyl-CoA <=> trans-Oct-2-enoyl-CoA + H2O (R04746, EC 4.2.1.17). Catalysed by enoyl-CoA hydratase: paaF_1; 3-hydroxyacyl-CoA dehydrogenase / enoyl-CoA hydratase / 3-hydroxybutyryl-CoA epimerase: fadJ; 3-hydroxyacyl-CoA dehydrogenase / enoyl-CoA hydratase / 3-hydroxybutyryl-CoA epimerase / enoyl-CoA isomerase: fadB.
19) (S)-3-Hydroxyoctanoyl-CoA <=> 3-Oxooctanoyl-CoA. (S)-3-Hydroxyoctanoyl-CoA + NAD+ <=> 3-Oxooctanoyl-CoA + NADH + H+ (R04745, EC 1.1.1.35). Catalysed by 3-hydroxyacyl-CoA dehydrogenase / enoyl-CoA hydratase / 3-hydroxybutyryl-CoA epimerase: fadJ; 3-hydroxyacyl-CoA dehydrogenase / enoyl-CoA hydratase / 3-hydroxybutyryl-CoA epimerase / enoyl-CoA isomerase: fadB.
20) 3-Oxooctanoyl-CoA <=> Hexanoyl-CoA + Acetyl-CoA. Reaction R04747.
21) Hexanoyl-CoA => trans-Hex-2-enoyl-CoA. Hexanoyl-CoA + FAD <=> trans-Hex-2-enoyl-CoA + FADH2 (R04751, EC 1.3.99.-). Catalysed by acyl-CoA dehydrogenase: fadE.
22) trans-Hex-2-enoyl-CoA <=> (S)-Hydroxyhexanoyl-CoA. (S)-Hydroxyhexanoyl-CoA <=> trans-Hex-2-enoyl-CoA + H2O (R04749, EC 4.2.1.17). Catalysed by enoyl-CoA hydratase: paaF_1; 3-hydroxyacyl-CoA dehydrogenase / enoyl-CoA hydratase / 3-hydroxybutyryl-CoA epimerase: fadJ; 3-hydroxyacyl-CoA dehydrogenase / enoyl-CoA hydratase / 3-hydroxybutyryl-CoA epimerase / enoyl-CoA isomerase: fadB.
23) (S)-Hydroxyhexanoyl-CoA <=> 3-Oxohexanoyl-CoA. (S)-Hydroxyhexanoyl-CoA + NAD+ <=> 3-Oxohexanoyl-CoA + NADH + H+ (R04748, EC 1.1.1.35). Catalysed by 3-hydroxyacyl-CoA dehydrogenase / enoyl-CoA hydratase / 3-hydroxybutyryl-CoA epimerase: fadJ; 3-hydroxyacyl-CoA dehydrogenase / enoyl-CoA hydratase / 3-hydroxybutyryl-CoA epimerase / enoyl-CoA isomerase: fadB.
24) 3-Oxohexanoyl-CoA <=> Butanoyl-CoA + Acetyl-CoA. Acetyl-CoA + Butanoyl-CoA <=> CoA + 3-Oxohexanoyl-CoA (R01177, EC 2.3.1.9). Catalysed by acetyl-CoA C-acetyltransferase: thlA_1 (EnteroDNA1_00257), thlA_2 (EnteroDNA1_01976).
25) Butanoyl-CoA => Crotonoyl-CoA. Butanoyl-CoA + FAD <=> FADH2 + Crotonoyl-CoA (R01175, EC 1.3.99.-). Catalysed by acyl-CoA dehydrogenase: fadE.
26) Crotonoyl-CoA <=> (S)-3-Hydroxybutanoyl-CoA. (S)-3-Hydroxybutanoyl-CoA <=> Crotonoyl-CoA + H2O (R03026, EC 4.2.1.17). Catalysed by enoyl-CoA hydratase: paaF_1; 3-hydroxyacyl-CoA dehydrogenase / enoyl-CoA hydratase / 3-hydroxybutyryl-CoA epimerase: fadJ; 3-hydroxyacyl-CoA dehydrogenase / enoyl-CoA hydratase / 3-hydroxybutyryl-CoA epimerase / enoyl-CoA isomerase: fadB.
27) (S)-3-Hydroxybutanoyl-CoA <=> Acetoacetyl-CoA. (S)-3-Hydroxybutanoyl-CoA + NAD+ <=> Acetoacetyl-CoA + NADH + H+ (R01975, EC 1.1.1.35). Catalysed by 3-hydroxyacyl-CoA dehydrogenase / enoyl-CoA hydratase / 3-hydroxybutyryl-CoA epimerase: fadJ; 3-hydroxyacyl-CoA dehydrogenase / enoyl-CoA hydratase / 3-hydroxybutyryl-CoA epimerase / enoyl-CoA isomerase: fadB.
28) Acetoacetyl-CoA <=> Acetyl-CoA. 2 Acetyl-CoA <=> CoA + Acetoacetyl-CoA (R00238, EC 2.3.1.9). Catalysed by acetyl-CoA C-acetyltransferase: thlA_1, thlA_2.

## Further reactions
* Hexadecanoic acid <=> Palmitoyl-CoA. ATP + Hexadecanoic acid + CoA <=> AMP + Palmitoyl-CoA + Diphosphate (R01280, EC 6.2.1.3). Catalysed by long-chain-fatty-acid---CoA ligase: fadD (EnteroDNA1_01046).
* (S)-3-Hydroxybutanoyl-CoA <=> (R)-3-Hydroxybutanoyl-CoA (R03276, EC 5.1.2.3). Catalysed by 3-hydroxyacyl-CoA dehydrogenase / enoyl-CoA hydratase / 3-hydroxybutyryl-CoA epimerase: fadJ; 3-hydroxyacyl-CoA dehydrogenase / enoyl-CoA hydratase / 3-hydroxybutyryl-CoA epimerase / enoyl-CoA isomerase: fadB.
* Acyl-carrier protein + Long-chain fatty acid <=> Long-chain acyl-[acyl-carrier protein]. ATP + Long-chain fatty acid + Acyl-carrier protein <=> AMP + Diphosphate + Long-chain acyl-[acyl-carrier protein] (R01406, EC 6.2.1.20). Catalysed by acyl-[acyl-carrier-protein]-phospholipid O-acyltransferase / long-chain-fatty-acid--[acyl-carrier-protein] ligase: aas (EnteroDNA1_01966).
* cis,cis-3,6-Dodecadienoyl-CoA <=> trans,cis-Lauro-2,6-dienoyl-CoA (R04756, EC 5.3.3.8). Catalysed by 3-hydroxyacyl-CoA dehydrogenase / enoyl-CoA hydratase / 3-hydroxybutyryl-CoA epimerase / enoyl-CoA isomerase: fadB.
* Primary alcohol <=> Aldehyde. Primary alcohol + NAD+ <=> Aldehyde + NADH + H+ (R00623, EC 1.1.1.1). Catalysed by S-(hydroxymethyl)glutathione dehydrogenase / alcohol dehydrogenase: frmA (EnteroDNA1_00554); acetaldehyde dehydrogenase / alcohol dehydrogenase: adhE (EnteroDNA1_00934).

## Modules complete in this genome
* beta-Oxidation, acyl-CoA synthesis (M00086)
* beta-Oxidation (M00087)
